Glycine and Serine Metabolism in an organism or community that the file does not name
Subsystem of SRR9222407.asm1 (Gibbons-Lab/2021_microbiome_course_data), a genome-scale metabolic model of an organism or community that the file does not name. It holds 13 reactions and 30 genes.
The model file names no subsystems; reactions are grouped by the subsystem or pathway that their identifiers have in BiGG, VMH, KEGG or MetaCyc, so a group may be only a fragment of its pathway.

1. 4-hydroxy-L-threonine aldolase
   4-Hydroxy-L-threonine <-> Glycolaldehyde + Glycine  (cytosol)

2. Glycine hydroxymethyltransferase, reversible, EC 2.1.2.1
   L-Serine + 5,6,7,8-Tetrahydrofolate <-> Glycine + H2O + 5,10-Methylenetetrahydrofolate  (cytosol)
   Genes: k141_2549_6 or k141_2628_5 or k141_512_2

3. Glycine C-acetyltransferase, EC 2.3.1.29, 2.3.1.37
   Acetyl-CoA + Glycine <-> L-2-Amino-3-oxobutanoate + Coenzyme A  (cytosol)
   Genes: k141_1770_29 or k141_1865_1

4. Glycerate kinase, EC 2.7.1.165, 2.7.1.31
   ATP + (R)-Glycerate -> D-Glycerate 2-phosphate + ADP + H+  (cytosol)
   Genes: k141_1803_37 or k141_351_5

5. Homoserine dehydrogenase  NADH   irreversible, EC 1.1.1.3
   L-Aspartate 4-semialdehyde + H+ + Nicotinamide adenine dinucleotide - reduced -> L-Homoserine + Nicotinamide adenine dinucleotide  (cytosol)
   Genes: k141_1706_8

6. Phosphoglycerate dehydrogenase, EC 1.1.1.95
   3-Phospho-D-glycerate + Nicotinamide adenine dinucleotide -> 3-Phosphohydroxypyruvate + H+ + Nicotinamide adenine dinucleotide - reduced  (cytosol)
   Genes: k141_1264_34 or k141_1744_10 or k141_2247_1 or k141_2864_4 or k141_606_4 or k141_942_27

7. Phosphoserine transaminase, EC 2.6.1.52
   3-Phosphohydroxypyruvate + L-Glutamate -> 2-Oxoglutarate + O-Phospho-L-serine  (cytosol)
   Genes: k141_1412_2 or k141_3112_2 or k141_398_11 or k141_606_3

8. Phosphoserine phosphatase (L-serine), EC 3.1.3.3
   H2O + O-Phospho-L-serine -> Phosphate + L-Serine  (cytosol)
   Genes: k141_1289_34 or k141_1876_5 or (k141_1876_5 and k141_942_6)

9. L-serine dehydrogenase, EC 1.1.1.276
   Nicotinamide adenine dinucleotide phosphate + L-Serine <-> 2-Aminomalonate semialdehyde + H+ + Nicotinamide adenine dinucleotide phosphate - reduced  (cytosol)
   Genes: k141_2379_7

10. L-serine deaminase, EC 4.3.1.15, 4.3.1.17, 4.3.1.19
   L-Serine -> Ammonium + Pyruvate  (cytosol)
   Genes: k141_1420_13 or k141_1812_77 or k141_727_7 or k141_98_4

11. Phospho-L-serine phosphatase (periplasmic), EC 3.1.3.3
   H2O + O-Phospho-L-serine -> Phosphate + L-Serine  (periplasm)
   Genes: k141_48_2

12. D-serine deaminase, EC 4.3.1.18
   D-Serine -> Ammonium + Pyruvate  (cytosol)
   Genes: k141_98_4

13. L-threonine dehydrogenase, EC 1.1.1.103
   Nicotinamide adenine dinucleotide + L-Threonine -> L-2-Amino-3-oxobutanoate + H+ + Nicotinamide adenine dinucleotide - reduced  (cytosol)
   Genes: k141_1770_28 or k141_239_3 or k141_291_1

Genes: k141_2549_6, k141_2628_5, k141_512_2, k141_1770_29, k141_1865_1, k141_1803_37, k141_351_5, k141_1706_8, k141_2379_7, k141_1264_34, k141_1744_10, k141_2247_1, k141_2864_4, k141_606_4, k141_942_27, k141_1412_2, k141_3112_2, k141_398_11, k141_606_3, k141_1289_34, k141_1876_5, k141_942_6, k141_48_2, k141_98_4, k141_1420_13, k141_1812_77, k141_727_7, k141_1770_28, k141_239_3, k141_291_1